# Terpenoid backbone biosynthesis - Sulfitobacter sp. PM12
KEGG pathway sulp00900
Organism: Sulfitobacter sp. PM12 (Prokaryotes > Bacteria > Alphaproteobacteria > Sulfitobacter)
Genes are placed on KEGG's reference pathway by orthology. The organism may not use every step.
Only part of this genome's gene assignments is listed here.
Class: Metabolism > Metabolism of terpenoids and polyketides

[C5 isoprenoid biosynthesis, non-mevalonate pathway (module M00096, complete in this genome)]
1) D-Glyceraldehyde 3-phosphate + Pyruvate <=> 1-Deoxy-D-xylulose 5-phosphate. Pyruvate + D-Glyceraldehyde 3-phosphate <=> 1-Deoxy-D-xylulose 5-phosphate + CO2 (R05636, EC 2.2.1.7). Catalysed by 1-deoxy-D-xylulose-5-phosphate synthase: dxs (AADW22_02510).
2) 1-Deoxy-D-xylulose 5-phosphate => 2-C-Methyl-D-erythritol 4-phosphate. 2-C-Methyl-D-erythritol 4-phosphate + NADP+ <=> 1-Deoxy-D-xylulose 5-phosphate + NADPH + H+ (R05688, EC 1.1.1.267). Catalysed by 1-deoxy-D-xylulose-5-phosphate reductoisomerase: dxr (AADW22_09405).
3) 2-C-Methyl-D-erythritol 4-phosphate => 4-(Cytidine 5'-diphospho)-2-C-methyl-D-erythritol. Reaction R05633.
4) 4-(Cytidine 5'-diphospho)-2-C-methyl-D-erythritol => 2-Phospho-4-(cytidine 5'-diphospho)-2-C-methyl-D-erythritol. Reaction R05634.
5) 2-Phospho-4-(cytidine 5'-diphospho)-2-C-methyl-D-erythritol => 2-C-Methyl-D-erythritol 2,4-cyclodiphosphate. Reaction R05637.
6) 2-C-Methyl-D-erythritol 2,4-cyclodiphosphate => 1-Hydroxy-2-methyl-2-butenyl 4-diphosphate. 2-C-Methyl-D-erythritol 2,4-cyclodiphosphate + 2 Reduced ferredoxin <=> 1-Hydroxy-2-methyl-2-butenyl 4-diphosphate + H2O + 2 Oxidized ferredoxin (R08689, EC 1.17.7.1). Catalysed by (E)-4-hydroxy-3-methylbut-2-enyl-diphosphate synthase: ispG (AADW22_09055). Alternatively: 1-Hydroxy-2-methyl-2-butenyl 4-diphosphate + H2O + Oxidized flavodoxin <=> 2-C-Methyl-D-erythritol 2,4-cyclodiphosphate + Reduced flavodoxin (R10859, EC 1.17.7.3). Catalysed by (E)-4-hydroxy-3-methylbut-2-enyl-diphosphate synthase: ispG.
7) 1-Hydroxy-2-methyl-2-butenyl 4-diphosphate => Isopentenyl diphosphate. 1-Hydroxy-2-methyl-2-butenyl 4-diphosphate + 2 Reduced ferredoxin + 2 H+ <=> Isopentenyl diphosphate + 2 Oxidized ferredoxin + H2O (R05884, EC 1.17.7.4). Catalysed by 4-hydroxy-3-methylbut-2-en-1-yl diphosphate reductase: ispH (AADW22_14320).
8) Isopentenyl diphosphate <=> Dimethylallyl diphosphate (R01123, EC 5.3.3.2). Catalysed by isopentenyl-diphosphate Delta-isomerase: idi (AADW22_02240).

[Further reactions]
Acetyl-CoA <=> Acetoacetyl-CoA. 2 Acetyl-CoA <=> CoA + Acetoacetyl-CoA (R00238, EC 2.3.1.9). Catalysed by acetyl-CoA C-acetyltransferase: AADW22_17970.
1-Hydroxy-2-methyl-2-butenyl 4-diphosphate => Dimethylallyl diphosphate. Dimethylallyl diphosphate + 2 Oxidized ferredoxin + H2O <=> 1-Hydroxy-2-methyl-2-butenyl 4-diphosphate + 2 Reduced ferredoxin + 2 H+ (R08210, EC 1.17.7.4). Catalysed by 4-hydroxy-3-methylbut-2-en-1-yl diphosphate reductase: ispH.
trans,trans-Farnesyl diphosphate => di-trans,poly-cis-Undecaprenyl diphosphate. trans,trans-Farnesyl diphosphate + 8 Isopentenyl diphosphate <=> di-trans,poly-cis-Undecaprenyl diphosphate + 8 Diphosphate (R06447, EC 2.5.1.31). Catalysed by undecaprenyl diphosphate synthase: uppS (AADW22_09395).

[Modules complete in this genome]
C5 isoprenoid biosynthesis, non-mevalonate pathway (M00096)
